One subsystem of Caulobacter crescentus CB15 SEED model (ModelSEED/ProjectNotebooks), a genome-scale metabolic model of Caulobacter vibrioides CB15: 9 reactions and 6 genes.

- Pyruvate + H+ + Glyceraldehyde3-phosphate => CO2 + 1-deoxy-D-xylulose5-phosphate in the cytosol. 1-Deoxy-D-xylulose-5-phosphate pyruvate-lyase (carboxylating) (EC 2.2.1.7), encoded by peg.2051.
- NADP + 2-C-methyl-D-erythritol4-phosphate <=> NADPH + H+ + 1-deoxy-D-xylulose5-phosphate in the cytosol. 1-Deoxy-D-xylulose-5-phosphate isomeroreductase (EC 1.1.1.267), encoded by peg.1904.
- NADPH + H+ + 1-Hydroxy-2-methyl-2-butenyl 4-diphosphate => H2O + NADP + Isopentenyldiphosphate in the cytosol. isopentenyl-diphosphate:NAD(P)+ oxidoreductase (EC 1.17.1.2), encoded by peg.3335.
- 7 Isopentenyldiphosphate + trans,trans,cis-Geranylgeranyl diphosphate => 7 PPi + Bactoprenyl diphosphate in the cytosol. di-trans,poly-cis-Decaprenyl-diphosphate:isopentenyl-diphosphate (EC 2.5.1.31), encoded by peg.1906.
- Isopentenyldiphosphate + Farnesyldiphosphate => PPi + trans,trans,cis-Geranylgeranyl diphosphate in the cytosol. Farnesyl diphosphate:Isopentenyl diphosphate farnesyl transferase (EC 2.5.1.-), encoded by peg.1906.
- NADPH + H+ + 1-Hydroxy-2-methyl-2-butenyl 4-diphosphate => H2O + NADP + DMAPP in the cytosol. dimethyallyl diphosphate:NADP+ oxidoreductase (EC 1.17.1.2), encoded by peg.3335.
- CTP + 2-C-methyl-D-erythritol4-phosphate <=> PPi + 4--cytidine5-diphospho-2-C-methyl-D-erythritol in the cytosol. CTP: 2-C-Methyl-D-erythritol 4-phosphate cytidylyltransferase (EC 2.7.7.60), encoded by peg.1726.
- ATP + 4--cytidine5-diphospho-2-C-methyl-D-erythritol <=> ADP + 2-phospho-4--cytidine5-diphospho-2-C-methyl-D-erythritol in the cytosol. ATP: 4-(Cytidine 5'-diphospho)-2-C-methyl-D-erythritol (EC 2.7.1.148), encoded by peg.1329.
- 2-phospho-4--cytidine5-diphospho-2-C-methyl-D-erythritol <=> CMP + 2-C-methyl-D-erythritol2-4-cyclodiphosphate in the cytosol. 2-Phospho-4-(cytidine 5'-diphospho)-2-C-methyl-D-erythritol (EC 4.6.1.12), encoded by peg.1726.

Subsystem: Mevalonate Branch of Isoprenoid Biosynthesis